One subsystem of Model Exported from COBRA Toolbox (emilpaulitz/PCM), a genome-scale metabolic model of an organism or community that the file does not name: 5 reactions and 2 genes.

1. NAD kinase, EC 2.7.1.23
   Adenosine 5-triphosphate + Nicotinamide adenine dinucleotide -> Nicotinamide adenine dinucleotide phosphate + Adenosine 5-diphosphate + H+, proton  (chloroplast)
   Genes: ATSus_1_1G30060
   KEGG R00104

2. ATP:NADH 2'-phosphotransferase
   Adenosine 5-triphosphate + Nicotinamide adenine dinucleotide - reduced -> Nicotinamide adenine dinucleotide phosphate - reduced + Adenosine 5-diphosphate + H+, proton  (chloroplast)
   Note: Evidence and GPR from Uniprot or BRENDA

3. NADPH:NAD+ oxidoreductase
   Nicotinamide adenine dinucleotide phosphate - reduced + Nicotinamide adenine dinucleotide -> Nicotinamide adenine dinucleotide - reduced + Nicotinamide adenine dinucleotide phosphate  (chloroplast)

4. NADPH:NAD+ oxidoreductase (reversible)
   Nicotinamide adenine dinucleotide - reduced + Nicotinamide adenine dinucleotide phosphate -> Nicotinamide adenine dinucleotide phosphate - reduced + Nicotinamide adenine dinucleotide  (chloroplast)

5. NADP+ 2'-phosphohydrolase
   H2O, water + Nicotinamide adenine dinucleotide phosphate -> Orthophosphate + Nicotinamide adenine dinucleotide  (chloroplast)
   Genes: ATSus_1_2G28020
   Note: Evidence and GPR from Uniprot or BRENDA

Genes: ATSus_1_1G30060, ATSus_1_2G28020

Subsystem: MetaCyc:NAD(P)/NADPH interconversion